Nucleotide salvage pathway in Escherichia coli KTE120
Subsystem of AGORA2 Escherichia coli KTE120, a genome-scale metabolic model of Escherichia coli KTE120, version 2.01. It holds 4 reactions and 6 genes.

1. Adenine Phosphoribosyltransferase, EC 2.4.2.7, 2.4.2.8
   Adenine + 5-Phospho-alpha-D-ribose 1-diphosphate → AMP + Diphosphate  (cytosol)
   Genes: WII_RS14335 or WP_000127356.1

2. Guanine Phosphoribosyltransferase, EC 2.4.2.22, 2.4.2.7, 2.4.2.8
   Guanine + 5-Phospho-alpha-D-ribose 1-diphosphate → GMP + Diphosphate  (cytosol)
   Genes: WII_RS12190 or WII_RS06595

3. Hypoxanthine Phosphoribosyltransferase (Hypoxanthine), EC 2.4.2.8
   Hypoxanthine + 5-Phospho-alpha-D-ribose 1-diphosphate → IMP + Diphosphate  (cytosol)
   Genes: WII_RS12190

4. uracil phosphoribosyltransferase, EC 2.4.2.9
   5-Phospho-alpha-D-ribose 1-diphosphate + uracil → Diphosphate + UMP  (cytosol)
   Genes: (WP_001295473.1 or WII_RS00725) and unknown gene

Genes: WII_RS14335, WP_000127356.1, WII_RS12190, WII_RS06595, WP_001295473.1, WII_RS00725